Transport, lipid particle in Yarrowia lipolytica CLIB122
Subsystem of blankName (SysBioChalmers/Yarrowia_Multifactor), a genome-scale metabolic model of Yarrowia lipolytica CLIB122. It holds 56 reactions.

1. coenzyme A: cytoplasm to LP (2125)
   CoA [cytoplasm] => CoA [lipid particle]

2. coenzyme A: cytoplasm to LP (reversible) (2125_REV)
   CoA [lipid particle] => CoA [cytoplasm]

3. NADPH transport, cytoplasm-lipid particle (3583)
   NADPH [cytoplasm] => NADPH [lipid particle]

4. NADPH transport, cytoplasm-lipid particle (reversible) (3583_REV)
   NADPH [lipid particle] => NADPH [cytoplasm]

5. ATP transport, cytoplasm-lipid particle (3585)
   ATP [cytoplasm] => ATP [lipid particle]

6. ATP transport, cytoplasm-lipid particle (reversible) (3585_REV)
   ATP [lipid particle] => ATP [cytoplasm]

7. AMP transport, cytoplasm-lipid particle (3586)
   AMP [cytoplasm] => AMP [lipid particle]

8. AMP transport, cytoplasm-lipid particle (reversible) (3586_REV)
   AMP [lipid particle] => AMP [cytoplasm]

9. diphosphate transport, cytoplasm-lipid particle (3587)
   diphosphate [cytoplasm] => diphosphate [lipid particle]

10. diphosphate transport, cytoplasm-lipid particle (reversible) (3587_REV)
   diphosphate [lipid particle] => diphosphate [cytoplasm]

11. H2O transport, cytoplasm-lipid particle (3596)
   H2O [cytoplasm] => H2O [lipid particle]

12. H2O transport, cytoplasm-lipid particle (reversible) (3596_REV)
   H2O [lipid particle] => H2O [cytoplasm]

13. ergosterol transport (1759)
   ergosterol [cytoplasm] => ergosterol [lipid particle]

14. ergosterol transport (reversible) (1759_REV)
   ergosterol [lipid particle] => ergosterol [cytoplasm]

15. H+ diffusion (1827)
   H+_p+1 [cytoplasm] => H+_p+1 [lipid particle]

16. H+ diffusion (reversible) (1827_REV)
   H+_p+1 [lipid particle] => H+_p+1 [cytoplasm]

17. hexadecanoate (n-C16:0) transport, cytoplasm-lipid particle (3571)
   palmitate [cytoplasm] => palmitate [lipid particle]

18. hexadecanoate (n-C16:0) transport, cytoplasm-lipid particle (reversible) (3571_REV)
   palmitate [lipid particle] => palmitate [cytoplasm]

19. hexadecenoate (n-C16:1) transport, cytoplasm-lipid particle (3572)
   palmitoleate [cytoplasm] => palmitoleate [lipid particle]

20. hexadecenoate (n-C16:1) transport, cytoplasm-lipid particle (reversible) (3572_REV)
   palmitoleate [lipid particle] => palmitoleate [cytoplasm]

21. octadecanoate (n-C18:0) transport, cytoplasm-lipid particle (3573)
   stearate [cytoplasm] => stearate [lipid particle]

22. octadecanoate (n-C18:0) transport, cytoplasm-lipid particle (reversible) (3573_REV)
   stearate [lipid particle] => stearate [cytoplasm]

23. octadecenoate (n-C18:1) transport, cytoplasm-lipid particle (3574)
   oleate [cytoplasm] => oleate [lipid particle]

24. octadecenoate (n-C18:1) transport, cytoplasm-lipid particle (reversible) (3574_REV)
   oleate [lipid particle] => oleate [cytoplasm]

25. lauroyl-CoA transport, cytoplasm-lipid particle (3575)
   lauroyl-CoA [cytoplasm] => lauroyl-CoA [lipid particle]

26. lauroyl-CoA transport, cytoplasm-lipid particle (reversible) (3575_REV)
   lauroyl-CoA [lipid particle] => lauroyl-CoA [cytoplasm]

27. myristoyl-CoA transport, cytoplasm-lipid particle (3576)
   myristoyl-CoA [cytoplasm] => myristoyl-CoA [lipid particle]

28. myristoyl-CoA transport, cytoplasm-lipid particle (reversible) (3576_REV)
   myristoyl-CoA [lipid particle] => myristoyl-CoA [cytoplasm]

29. palmitoyl-CoA transport, cytoplasm-lipid particle (3577)
   palmitoyl-CoA [cytoplasm] => palmitoyl-CoA [lipid particle]

30. palmitoyl-CoA transport, cytoplasm-lipid particle (reversible) (3577_REV)
   palmitoyl-CoA [lipid particle] => palmitoyl-CoA [cytoplasm]

31. palmitoleoyl-CoA transport, cytoplasm-lipid particle (3578)
   palmitoleoyl-CoA [cytoplasm] => palmitoleoyl-CoA [lipid particle]

32. palmitoleoyl-CoA transport, cytoplasm-lipid particle (reversible) (3578_REV)
   palmitoleoyl-CoA [lipid particle] => palmitoleoyl-CoA [cytoplasm]

33. stearoyl-CoA transport, cytoplasm-lipid particle (3579)
   stearoyl-CoA [cytoplasm] => stearoyl-CoA [lipid particle]

34. stearoyl-CoA transport, cytoplasm-lipid particle (reversible) (3579_REV)
   stearoyl-CoA [lipid particle] => stearoyl-CoA [cytoplasm]

35. oleoyl-CoA transport, cytoplasm-lipid particle (3580)
   oleoyl-CoA [cytoplasm] => oleoyl-CoA [lipid particle]

36. oleoyl-CoA transport, cytoplasm-lipid particle (reversible) (3580_REV)
   oleoyl-CoA [lipid particle] => oleoyl-CoA [cytoplasm]

37. glycerol 3-phosphate transport, cytoplasm-lipid particle (3581)
   glycerol 3-phosphate [cytoplasm] => glycerol 3-phosphate [lipid particle]

38. glycerol 3-phosphate transport, cytoplasm-lipid particle (reversible) (3581_REV)
   glycerol 3-phosphate [lipid particle] => glycerol 3-phosphate [cytoplasm]

39. dihydroxyacetone phosphate transport, cytoplasm-lipid particle (3582)
   dihydroxyacetone phosphate [cytoplasm] => dihydroxyacetone phosphate [lipid particle]

40. dihydroxyacetone phosphate transport, cytoplasm-lipid particle (reversible) (3582_REV)
   dihydroxyacetone phosphate [lipid particle] => dihydroxyacetone phosphate [cytoplasm]

41. NADP(+) transport, cytoplasm-lipid particle (3584)
   NADP(+) [cytoplasm] => NADP(+) [lipid particle]

42. NADP(+) transport, cytoplasm-lipid particle (reversible) (3584_REV)
   NADP(+) [lipid particle] => NADP(+) [cytoplasm]

43. diglyceride transport, cytoplasm-lipid particle (3588g)
   diglyceride [cytoplasm] => diglyceride [lipid particle]

44. diglyceride transport, cytoplasm-lipid particle (reversible) (3588g_REV)
   diglyceride [lipid particle] => diglyceride [cytoplasm]

45. glycerol transport, lipid particle-cytoplasm (3597)
   glycerol [lipid particle] => glycerol [cytoplasm]

46. glycerol transport, lipid particle-cytoplasm (reversible) (3597_REV)
   glycerol [cytoplasm] => glycerol [lipid particle]

47. docosanoyl-CoA transport, lipid particle-cytoplasm (3598)
   docosanoyl-CoA [lipid particle] => docosanoyl-CoA [cytoplasm]

48. docosanoyl-CoA transport, lipid particle-cytoplasm (reversible) (3598_REV)
   docosanoyl-CoA [cytoplasm] => docosanoyl-CoA [lipid particle]

49. tetracosanoyl-CoA transport, lipid particle-cytoplasm (3599)
   tetracosanoyl-CoA [lipid particle] => tetracosanoyl-CoA [cytoplasm]

50. tetracosanoyl-CoA transport, lipid particle-cytoplasm (reversible) (3599_REV)
   tetracosanoyl-CoA [cytoplasm] => tetracosanoyl-CoA [lipid particle]

51. hexacosanoyl-CoA transport, lipid particle-cytoplasm (3600)
   hexacosanoyl-CoA [lipid particle] => hexacosanoyl-CoA [cytoplasm]

52. hexacosanoyl-CoA transport, lipid particle-cytoplasm (reversible) (3600_REV)
   hexacosanoyl-CoA [cytoplasm] => hexacosanoyl-CoA [lipid particle]

53. linoleoyl-CoA transport, cytoplasm-lipid particle (yli0019)
   linoleoyl-CoA [cytoplasm] => linoleoyl-CoA [lipid particle]

54. linoleoyl-CoA transport, cytoplasm-lipid particle (reversible) (yli0019_REV)
   linoleoyl-CoA [lipid particle] => linoleoyl-CoA [cytoplasm]

55. octadecenoate (n-C18:1) transport (yli0028)
   linoleate [cytoplasm] => linoleate [lipid particle]

56. octadecenoate (n-C18:1) transport (reversible) (yli0028_REV)
   linoleate [lipid particle] => linoleate [cytoplasm]